dTDP-4-O-demethyl-beta-L-noviose biosynthesis in Roseburia intestinalis
Subsystem of Generated by homology with MetaCyc database (JunGeng/Microbiota-D3), a genome-scale metabolic model of Roseburia intestinalis. It holds 3 reactions and 4 genes.

1. glucose-1-phosphate thymidylyltransferase;dTDP-glucose pyrophosphorylase (DTDPGLUCOSEPP-RXN), EC 2.7.7.24
   alpha-D-glucopyranose 1-phosphate + H+ + dTTP => dTDP-alpha-D-glucose + diphosphate  (system)
   Genes: WP_006856690.1

2. dTDP-glucose 4,6-dehydratase;dTDP-D-glucose 4,6-dehydratase;dTDP-glucose-4,6-dehydratase (DTDPGLUCDEHYDRAT-RXN), EC 4.2.1.46
   dTDP-alpha-D-glucose => dTDP-4-dehydro-6-deoxy-alpha-D-glucopyranose + H2O  (system)
   Genes: WP_044998866.1

3. dTDP-4-dehydro-6-deoxy-alpha-D-glucose 3,5-epimerase;dTDP-4-dehydrorhamnose 3,5-epimerase;dTDP-4-keto-6-deoxyglucose 3,5-epimerase;dTDP-4-dehydro-6-deoxy-glucose-3,5-epimerase;dTDP-alpha-L-rhamnose synthase (DTDPDEHYDRHAMEPIM-RXN), EC 5.1.3.13
   dTDP-4-dehydro-6-deoxy-alpha-D-glucopyranose => dTDP-4-dehydro-beta-L-rhamnose  (system)
   Genes: WP_006855951.1 or WP_006856689.1